Redox Metabolism in an organism or community that the file does not name
Subsystem of YK0002 (franciscozorrilla/melanie_screen_GEMs), a genome-scale metabolic model of an organism or community that the file does not name. It holds 3 reactions and 1 gene.
The model file names no subsystems; reactions are grouped by the subsystem or pathway that their identifiers have in BiGG, VMH, KEGG or MetaCyc, so a group may be only a fragment of its pathway.

1. CYTBD2
   2 H+ [cytosol] + Menaquinol 8 [cytosol] + 0.5 O2 [cytosol] -> H2O [cytosol] + Menaquinone 8 [cytosol] + 2 H+ [extracellular space]
   Genes: NZ_CP030105_1_279

2. MYCTR
   NADP+ + 2 Mycothiol (reduced) <-> H+ + NADPH + Mycothiol (oxidized - dimer)  (cytosol)

3. MYCTR2
   Oxidized glutathione + 2 Mycothiol (reduced) <-> 2 Reduced glutathione + Mycothiol (oxidized - dimer)  (cytosol)